Pathway: Biotin metabolism - Methanosarcina barkeri Wiesmoor
KEGG pathway mbw00780
Organism: Methanosarcina barkeri Wiesmoor (Prokaryotes > Archaea > Methanobacteriota > Methanosarcina)
Projected from a reference pathway through KEGG orthologs, so not all of it need apply to this organism.
Class: Metabolism > Metabolism of cofactors and vitamins

Reactions:
  3-Ketoglutaryl-[acp] methyl ester => 3-Hydroxyglutaryl-[acp] methyl ester. 3-Ketoglutaryl-[acp] methyl ester + NADPH + H+ <=> 3-Hydroxyglutaryl-[acp] methyl ester + NADP+ (R10116, EC 1.1.1.100). Catalysed by 3-oxoacyl-[acyl-carrier protein] reductase: MSBRW_2213.
  3-Ketopimeloyl-[acp] methyl ester => 3-Hydroxypimeloyl-[acp] methyl ester. 3-Ketopimeloyl-[acp] methyl ester + NADPH + H+ <=> 3-Hydroxypimeloyl-[acp] methyl ester + NADP+ (R10120, EC 1.1.1.100). Catalysed by 3-oxoacyl-[acyl-carrier protein] reductase: MSBRW_2213.
  Biotin => Biotinyl-5'-AMP. ATP + Biotin <=> Diphosphate + Biotinyl-5'-AMP (R01074, EC 6.3.4.15). Catalysed by BirA family transcriptional regulator, biotin operon repressor / biotin---[acetyl-CoA-carboxylase] ligase: MSBRW_3142.
  Biotinyl-5'-AMP => Holo-[carboxylase]. Biotinyl-5'-AMP + Apo-[carboxylase] <=> AMP + Holo-[carboxylase] (R05145, EC 6.3.4.15). Catalysed by BirA family transcriptional regulator, biotin operon repressor / biotin---[acetyl-CoA-carboxylase] ligase: MSBRW_3142.
